Phenylalanine, tyrosine and tryptophan biosynthesis in an organism or community that the file does not name
Subsystem of The Consensus Genome-Scale Metabolic Model of Yeast (SysBioChalmers/MESBcourse), a genome-scale metabolic model of an organism or community that the file does not name. It holds 31 reactions and 19 genes.

reaction | equation | compartment | EC | gene rule | PMID
r_0020: 2-deoxy-D-arabino-heptulosonate 7-phosphate synthetase | D-erythrose 4-phosphate + H2O + phosphoenolpyruvate → 7-phospho-2-dehydro-3-deoxy-D-arabino-heptonic acid + phosphate | mitochondrion | 2.5.1.54 | COBRAProtein162 [ARO3] or COBRAProtein86 [ARO4] | -
r_0042: 3-deoxy-D-arabino-heptulosonate 7-phosphate synthetase | D-erythrose 4-phosphate + H2O + phosphoenolpyruvate → 7-phospho-2-dehydro-3-deoxy-D-arabino-heptonic acid + phosphate | cytoplasm | 2.5.1.54 | COBRAProtein86 [ARO4] or COBRAProtein162 [ARO3] | 2880280
r_0040: 3-dehydroquinate synthase | 7-phospho-2-dehydro-3-deoxy-D-arabino-heptonic acid → 3-dehydroquinate + phosphate | cytoplasm | 1.1.1.25, 2.5.1.19, 2.7.1.71, 4.2.1.10, 4.2.3.4 | COBRAProtein173 [ARO1] | 6355828
r_0039: 3-dehydroquinate dehydratase | 3-dehydroquinate → 3-dehydroshikimate + H2O | cytoplasm | 1.1.1.25, 2.5.1.19, 2.7.1.71, 4.2.1.10, 4.2.3.4 | COBRAProtein173 [ARO1] | -
r_0996: shikimate dehydrogenase | 3-dehydroshikimate + H+ + NADPH → NADP(+) + shikimate | cytoplasm | 1.1.1.25, 2.5.1.19, 2.7.1.71, 4.2.1.10, 4.2.3.4 | COBRAProtein173 [ARO1] | 6355828
r_0939: prephenate dehydrogenase (NADP) | NADP(+) + prephenate → 3-(4-hydroxyphenyl)pyruvate + CO2 + NADPH | cytoplasm | 1.3.1.13 | COBRAProtein71 [TYR1] | 2697638
r_1063: tyrosine transaminase | 3-(4-hydroxyphenyl)pyruvate + L-glutamate ⇌ 2-oxoglutarate + L-tyrosine | cytoplasm | 2.6.1.39, 2.6.1.57 | COBRAProtein326 [ARO8] | 9491082, 9491083
r_0018: 2-aminoadipate transaminase | 2-oxoadipic acid + L-glutamate ⇌ 2-oxoglutarate + L-2-aminoadipate | cytoplasm | 2.6.1.39, 2.6.1.57, 2.6.1.7 | COBRAProtein281 [YER152C] or COBRAProtein326 [ARO8] or COBRAProtein464 [BNA3] | 10714900, 19342587
r_0216: aspartate transaminase | 2-oxoglutarate + L-aspartate ⇌ L-glutamate + oxaloacetate | cytoplasm | 2.6.1.1 | COBRAProtein586 [AAT2] | 1859361
r_0538: histidinol-phosphate transaminase | 3-(imidazol-4-yl)-2-oxopropyl dihydrogen phosphate + L-glutamate → 2-oxoglutarate + L-histidinol phosphate | cytoplasm | 2.6.1.9 | COBRAProtein444 [HIS5] | -
r_0681: L-erythro-4-hydroxyglutamate:2-oxoglutarate aminotransferase | 2-oxoglutarate + erythro-4-hydroxy-L-glutamic acid → 4-hydroxy-2-oxoglutarate + L-glutamate | cytoplasm | 2.6.1.1 | COBRAProtein586 [AAT2] | -
r_0851: phenylalanine transaminase | 2-oxoglutarate + L-phenylalanine ⇌ keto-phenylpyruvate + L-glutamate | cytoplasm | 2.6.1.39, 2.6.1.57 | COBRAProtein326 [ARO8] | 9491082, 9491083
r_2117: phenylalanine transaminase | L-phenylalanine + pyruvate ⇌ keto-phenylpyruvate + L-alanine | cytoplasm | 2.6.1.57, 2.6.1.7 | COBRAProtein420 [ARO9] | 9491082, 9491083
r_2118: tryptophan transaminase | keto-phenylpyruvate + L-tryptophan → indole-3-pyruvate + L-phenylalanine | cytoplasm | 2.6.1.57, 2.6.1.7 | COBRAProtein420 [ARO9] | 9491082, 9491083
r_2119: tyrosine transaminase | 3-(4-hydroxyphenyl)pyruvate + L-alanine ⇌ L-tyrosine + pyruvate | cytoplasm | 2.6.1.57, 2.6.1.7 | COBRAProtein420 [ARO9] | 9491082, 9491083
r_1056: tryptophan transaminase | 2-oxoglutarate + L-tryptophan → indole-3-pyruvate + L-glutamate | cytoplasm | 2.6.1.39, 2.6.1.57 | COBRAProtein326 [ARO8] | 9491082, 9491083
r_0997: shikimate kinase | ATP + shikimate → 3-phosphoshikimic acid + ADP + H+ | cytoplasm | 1.1.1.25, 2.5.1.19, 2.7.1.71, 4.2.1.10, 4.2.3.4 | COBRAProtein173 [ARO1] | 6355828
r_0065: 3-phosphoshikimate 1-carboxyvinyltransferase | 3-phosphoshikimic acid + phosphoenolpyruvate → 5-O-(1-carboxyvinyl)-3-phosphoshikimic acid + phosphate | cytoplasm | 1.1.1.25, 2.5.1.19, 2.7.1.71, 4.2.1.10, 4.2.3.4 | COBRAProtein173 [ARO1] | 6355828
r_0279: chorismate synthase | 5-O-(1-carboxyvinyl)-3-phosphoshikimic acid → chorismate + phosphate | cytoplasm | 4.2.3.5 | COBRAProtein320 [ARO2] | 8971708
r_0203: anthranilate synthase | chorismate + L-glutamine → anthranilate + H+ + L-glutamate + pyruvate | cytoplasm | 4.1.3.27 | COBRAProtein277 [TRP2] and COBRAProtein553 [TRP3] | 8001582
r_0202: anthranilate phosphoribosyltransferase | anthranilate + PRPP → diphosphate + N-(5-phospho-beta-D-ribosyl)anthranilate | cytoplasm | 2.4.2.18 | COBRAProtein208 [TRP4] | -
r_0913: phosphoribosylanthranilate isomerase | N-(5-phospho-beta-D-ribosyl)anthranilate → 1-(2-carboxyphenylamino)-1-deoxy-D-ribulose 5-phosphate | cytoplasm | 5.3.1.24 | COBRAProtein158 [TRP1] | 348687
r_0566: indole-3-glycerol-phosphate synthase | 1-(2-carboxyphenylamino)-1-deoxy-D-ribulose 5-phosphate + H+ → 1-C-(indol-3-yl)glycerol 3-phosphate + CO2 + H2O | cytoplasm | 4.1.1.48, 4.1.3.27 | COBRAProtein553 [TRP3] | 6323449
r_1055: tryptophan synthase (indoleglycerol phosphate) | 1-C-(indol-3-yl)glycerol 3-phosphate + L-serine → glyceraldehyde 3-phosphate + H2O + L-tryptophan | cytoplasm | 4.2.1.20 | COBRAProtein307 [TRP5] | 6342605
r_0278: chorismate mutase | chorismate → prephenate | cytoplasm | 5.4.99.5 | COBRAProtein891 [ARO7] | 3027508
r_0938: prephenate dehydratase | H+ + prephenate → CO2 + H2O + keto-phenylpyruvate | cytoplasm | 4.2.1.51 | COBRAProtein745 [PHA2] | 7502583
r_0217: aspartate transaminase | L-glutamate + oxaloacetate → 2-oxoglutarate + L-aspartate | mitochondrion | 2.6.1.1 | COBRAProtein536 [AAT1] | 1482685
r_0682: L-erythro-4-hydroxyglutamate:2-oxoglutarate aminotransferase | 2-oxoglutarate + erythro-4-hydroxy-L-glutamic acid → 4-hydroxy-2-oxoglutarate + L-glutamate | mitochondrion | 2.6.1.1 | COBRAProtein536 [AAT1] | -
r_0218: aspartate transaminase | 2-oxoglutarate + L-aspartate ⇌ L-glutamate + oxaloacetate | peroxisome | 2.6.1.1 | COBRAProtein586 [AAT2] | 9288922
r_1065: tyrosine transaminase | 3-(4-hydroxyphenyl)pyruvate + L-glutamate → 2-oxoglutarate + L-tyrosine | peroxisome | 2.6.1.1 | COBRAProtein586 [AAT2] | -
r_0683: L-erythro-4-hydroxyglutamate:2-oxoglutarate aminotransferase | 2-oxoglutarate + erythro-4-hydroxy-L-glutamic acid → 4-hydroxy-2-oxoglutarate + L-glutamate | peroxisome | 2.6.1.1 | COBRAProtein586 [AAT2] | -